A KEGG organism pathway
Organism: Listeria monocytogenes serotype 4b LL195 (Prokaryotes > Bacteria > Bacilli > Listeria)
Derived from the reference map by orthology, which does not show that the pathway is active here.

## Reactions
L-Tyrosine => L-Tyrosyl-tRNA(Tyr). ATP + L-Tyrosine + tRNA(Tyr) <=> AMP + Diphosphate + L-Tyrosyl-tRNA(Tyr) (R02918, EC 6.1.1.1). Catalysed by tyrosyl-tRNA synthetase: tyrS (BN389_16220).
L-Alanine => L-Alanyl-tRNA. ATP + L-Alanine + tRNA(Ala) <=> AMP + Diphosphate + L-Alanyl-tRNA (R03038, EC 6.1.1.7). Catalysed by alanyl-tRNA synthetase: alaS (BN389_15290).
L-Arginine => L-Arginyl-tRNA(Arg). ATP + L-Arginine + tRNA(Arg) <=> AMP + Diphosphate + L-Arginyl-tRNA(Arg) (R03646, EC 6.1.1.19). Catalysed by arginyl-tRNA synthetase: argS (BN389_25230).
L-Asparagine => L-Asparaginyl-tRNA(Asn). ATP + L-Asparagine + tRNA(Asn) <=> AMP + Diphosphate + L-Asparaginyl-tRNA(Asn) (R03648, EC 6.1.1.22). Catalysed by asparaginyl-tRNA synthetase: asnS (BN389_19210).
L-Asparaginyl-tRNA(Asn) => L-Aspartyl-tRNA(Asn). L-Asparaginyl-tRNA(Asn) + L-Glutamate + Orthophosphate + ADP <=> L-Aspartyl-tRNA(Asn) + L-Glutamine + ATP + H2O (R04212, EC 6.3.5.6). Catalysed by aspartyl-tRNA(Asn)/glutamyl-tRNA(Gln) amidotransferase subunit A: gatA (BN389_17820); aspartyl-tRNA(Asn)/glutamyl-tRNA(Gln) amidotransferase subunit B: gatB (BN389_17810); aspartyl-tRNA(Asn)/glutamyl-tRNA(Gln) amidotransferase subunit C: gatC (BN389_17830).
L-Cysteine => L-Cysteinyl-tRNA(Cys). ATP + L-Cysteine + tRNA(Cys) <=> AMP + Diphosphate + L-Cysteinyl-tRNA(Cys) (R03650, EC 6.1.1.16). Catalysed by cysteinyl-tRNA synthetase: cysS (BN389_02540).
L-Glutamate => L-Glutamyl-tRNA(Gln). ATP + L-Glutamate + tRNA(Gln) <=> AMP + Diphosphate + L-Glutamyl-tRNA(Gln) (R03651, EC 6.1.1.24). Catalysed by nondiscriminating glutamyl-tRNA synthetase: gltX (BN389_02520).
Glutaminyl-tRNA => L-Glutamyl-tRNA(Gln). Glutaminyl-tRNA + L-Glutamate + Orthophosphate + ADP <=> L-Glutamyl-tRNA(Gln) + L-Glutamine + ATP + H2O (R03905, EC 6.3.5.7). Catalysed by aspartyl-tRNA(Asn)/glutamyl-tRNA(Gln) amidotransferase subunit A: gatA; aspartyl-tRNA(Asn)/glutamyl-tRNA(Gln) amidotransferase subunit B: gatB; aspartyl-tRNA(Asn)/glutamyl-tRNA(Gln) amidotransferase subunit C: gatC.
Glycine => Glycyl-tRNA(Gly). ATP + Glycine + tRNA(Gly) <=> AMP + Diphosphate + Glycyl-tRNA(Gly) (R03654, EC 6.1.1.14). Catalysed by glycyl-tRNA synthetase alpha chain: glyQ (BN389_14850); glycyl-tRNA synthetase beta chain: glyS (BN389_14840).
L-Histidine => L-Histidyl-tRNA(His). ATP + L-Histidine + tRNA(His) <=> AMP + Diphosphate + L-Histidyl-tRNA(His) (R03655, EC 6.1.1.21). Catalysed by histidyl-tRNA synthetase: hisS (BN389_15450).
L-Isoleucine => L-Isoleucyl-tRNA(Ile). ATP + L-Isoleucine + tRNA(Ile) <=> AMP + Diphosphate + L-Isoleucyl-tRNA(Ile) (R03656, EC 6.1.1.5). Catalysed by isoleucyl-tRNA synthetase: ileS (BN389_20390).
L-Leucine => L-Leucyl-tRNA. ATP + L-Leucine + tRNA(Leu) <=> AMP + Diphosphate + L-Leucyl-tRNA (R03657, EC 6.1.1.4). Catalysed by leucyl-tRNA synthetase: leuS (BN389_16880).
L-Lysine => L-Lysyl-tRNA. ATP + L-Lysine + tRNA(Lys) <=> AMP + Diphosphate + L-Lysyl-tRNA (R03658, EC 6.1.1.6). Catalysed by lysyl-tRNA synthetase, class II: lysS (BN389_02430).
L-Methionine => L-Methionyl-tRNA. ATP + L-Methionine + tRNA(Met) <=> AMP + Diphosphate + L-Methionyl-tRNA (R03659, EC 6.1.1.10). Catalysed by methionyl-tRNA synthetase: metG (BN389_01900).
L-Methionyl-tRNA + 10-Formyltetrahydrofolate <=> Tetrahydrofolate + N-Formylmethionyl-tRNA (R03940, EC 2.1.2.9). Catalysed by methionyl-tRNA formyltransferase: fmt (BN389_18480).
L-Phenylalanine => L-Phenylalanyl-tRNA(Phe). ATP + L-Phenylalanine + tRNA(Phe) <=> AMP + Diphosphate + L-Phenylalanyl-tRNA(Phe) (R03660, EC 6.1.1.20). Catalysed by phenylalanyl-tRNA synthetase alpha chain: pheS (BN389_12390); phenylalanyl-tRNA synthetase beta chain: pheT (BN389_12400).
L-Proline => L-Prolyl-tRNA(Pro). ATP + L-Proline + tRNA(Pro) <=> AMP + Diphosphate + L-Prolyl-tRNA(Pro) (R03661, EC 6.1.1.15). Catalysed by prolyl-tRNA synthetase: proS (BN389_13430).
L-Serine => L-Seryl-tRNA(Ser). ATP + L-Serine + tRNA(Ser) <=> AMP + Diphosphate + L-Seryl-tRNA(Ser) (R03662, EC 6.1.1.11). Catalysed by seryl-tRNA synthetase: serS (BN389_27220).
L-Threonine => L-Threonyl-tRNA(Thr). ATP + L-Threonine + tRNA(Thr) <=> AMP + Diphosphate + L-Threonyl-tRNA(Thr) (R03663, EC 6.1.1.3). Catalysed by threonyl-tRNA synthetase: thrS (BN389_15840).
L-Tryptophan => L-Tryptophanyl-tRNA(Trp). ATP + L-Tryptophan + tRNA(Trp) <=> AMP + Diphosphate + L-Tryptophanyl-tRNA(Trp) (R03664, EC 6.1.1.2). Catalysed by tryptophanyl-tRNA synthetase: trpS (BN389_22310).
L-Valine => L-Valyl-tRNA(Val). ATP + L-Valine + tRNA(Val) <=> AMP + Diphosphate + L-Valyl-tRNA(Val) (R03665, EC 6.1.1.9). Catalysed by valyl-tRNA synthetase: valS (BN389_15770).
L-Aspartate => L-Aspartyl-tRNA(Asp). tRNA(Asp) + L-Aspartate + ATP <=> L-Aspartyl-tRNA(Asp) + Diphosphate + AMP (R05577, EC 6.1.1.12). Catalysed by aspartyl-tRNA synthetase: aspS (BN389_15440).
L-Glutamate => L-Glutamyl-tRNA(Glu). tRNA(Glu) + L-Glutamate + ATP <=> L-Glutamyl-tRNA(Glu) + Diphosphate + AMP (R05578, EC 6.1.1.24). Catalysed by nondiscriminating glutamyl-tRNA synthetase: gltX.
L-Serine => L-Seryl-tRNA(Sec). ATP + L-Serine + tRNA(Sec) <=> AMP + Diphosphate + L-Seryl-tRNA(Sec) (R08218, EC 6.1.1.11). Catalysed by seryl-tRNA synthetase: serS.

## Other genes on the map
BN389_t0200: tRNA-Asn [K14220]
BN389_t0150: tRNA-Asp [K14221]
BN389_t0540: tRNA-Asp [K14221]
BN389_t0410: tRNA-Glu [K14224]
BN389_t0210: tRNA-Ile [K14227]
BN389_t0430: tRNA-Tyr [K14236]
BN389_t0520: tRNA-Tyr [K14236]

The pathway described above: Aminoacyl-tRNA biosynthesis - Listeria monocytogenes serotype 4b LL195
KEGG pathway lmog00970
Class: Genetic Information Processing > Translation
